A KEGG organism pathway
Organism: Streptococcus pneumoniae SPNA45 (serotype 3) (Prokaryotes > Bacteria > Bacilli > Streptococcus)
The steps and any description are KEGG's general ones. This genome's genes are matched to them by orthology.

[Reaction sequence 1]
(1) Acetyl-[acyl-carrier protein] + Malonyl-[acyl-carrier protein] => Acetoacetyl-[acp]. Acetyl-[acyl-carrier protein] + Malonyl-[acyl-carrier protein] <=> Acetoacetyl-[acp] + CO2 + Acyl-carrier protein (R04355, EC 2.3.1.179). Catalysed by 3-oxoacyl-[acyl-carrier-protein] synthase II: fabF (SPNA45_01632).
(2) Acetoacetyl-[acp] <=> (3R)-3-Hydroxybutanoyl-[acyl-carrier protein]. (3R)-3-Hydroxybutanoyl-[acyl-carrier protein] + NADP+ <=> Acetoacetyl-[acp] + NADPH + H+ (R04533, EC 1.1.1.100). Catalysed by 3-oxoacyl-[acyl-carrier protein] reductase: SPNA45_01116, fabG (SPNA45_01633).
(3) (3R)-3-Hydroxybutanoyl-[acyl-carrier protein] <=> But-2-enoyl-[acyl-carrier protein]. (3R)-3-Hydroxybutanoyl-[acyl-carrier protein] <=> But-2-enoyl-[acyl-carrier protein] + H2O (R04428, EC 4.2.1.59). Catalysed by 3-hydroxyacyl-[acyl-carrier-protein] dehydratase: fabZ (SPNA45_01630).
(4) But-2-enoyl-[acyl-carrier protein] <=> Butyryl-[acp]. Butyryl-[acp] + NAD+ <=> But-2-enoyl-[acyl-carrier protein] + NADH + H+ (R04429, EC 1.3.1.9). Catalysed by enoyl-[acyl-carrier protein] reductase II: fabK (SPNA45_01635).
(5) Butyryl-[acp] + Malonyl-[acyl-carrier protein] => 3-Oxohexanoyl-[acp]. Butyryl-[acp] + Malonyl-[acyl-carrier protein] <=> 3-Oxohexanoyl-[acp] + CO2 + Acyl-carrier protein (R04952, EC 2.3.1.179). Catalysed by 3-oxoacyl-[acyl-carrier-protein] synthase II: fabF.
(6) 3-Oxohexanoyl-[acp] <=> (3R)-3-Hydroxyhexanoyl-[acyl-carrier protein]. (3R)-3-Hydroxyhexanoyl-[acyl-carrier protein] + NADP+ <=> 3-Oxohexanoyl-[acp] + NADPH + H+ (R04953, EC 1.1.1.100). Catalysed by 3-oxoacyl-[acyl-carrier protein] reductase: SPNA45_01116, fabG.
(7) (3R)-3-Hydroxyhexanoyl-[acyl-carrier protein] <=> trans-Hex-2-enoyl-[acp]. (3R)-3-Hydroxyhexanoyl-[acyl-carrier protein] <=> trans-Hex-2-enoyl-[acp] + H2O (R04954, EC 4.2.1.59). Catalysed by 3-hydroxyacyl-[acyl-carrier-protein] dehydratase: fabZ.
(8) trans-Hex-2-enoyl-[acp] <=> Hexanoyl-[acp]. Hexanoyl-[acp] + NAD+ <=> trans-Hex-2-enoyl-[acp] + NADH + H+ (R04955, EC 1.3.1.9). Catalysed by enoyl-[acyl-carrier protein] reductase II: fabK.
(9) Hexanoyl-[acp] + Malonyl-[acyl-carrier protein] => 3-Oxooctanoyl-[acp]. Hexanoyl-[acp] + Malonyl-[acyl-carrier protein] <=> 3-Oxooctanoyl-[acp] + CO2 + Acyl-carrier protein (R04957, EC 2.3.1.179). Catalysed by 3-oxoacyl-[acyl-carrier-protein] synthase II: fabF.
(10) 3-Oxooctanoyl-[acp] <=> (3R)-3-Hydroxyoctanoyl-[acyl-carrier protein]. (3R)-3-Hydroxyoctanoyl-[acyl-carrier protein] + NADP+ <=> 3-Oxooctanoyl-[acp] + NADPH + H+ (R04536, EC 1.1.1.100). Catalysed by 3-oxoacyl-[acyl-carrier protein] reductase: SPNA45_01116, fabG.
(11) (3R)-3-Hydroxyoctanoyl-[acyl-carrier protein] <=> trans-Oct-2-enoyl-[acp]. (3R)-3-Hydroxyoctanoyl-[acyl-carrier protein] <=> trans-Oct-2-enoyl-[acp] + H2O (R04537, EC 4.2.1.59). Catalysed by 3-hydroxyacyl-[acyl-carrier-protein] dehydratase: fabZ.
(12) trans-Oct-2-enoyl-[acp] <=> Octanoyl-[acp]. Octanoyl-[acp] + NAD+ <=> trans-Oct-2-enoyl-[acp] + NADH + H+ (R04958, EC 1.3.1.9). Catalysed by enoyl-[acyl-carrier protein] reductase II: fabK.
(13) Octanoyl-[acp] + Malonyl-[acyl-carrier protein] => 3-Oxodecanoyl-[acp]. Octanoyl-[acp] + Malonyl-[acyl-carrier protein] <=> 3-Oxodecanoyl-[acp] + CO2 + Acyl-carrier protein (R04960, EC 2.3.1.179). Catalysed by 3-oxoacyl-[acyl-carrier-protein] synthase II: fabF.
(14) 3-Oxodecanoyl-[acp] <=> (3R)-3-Hydroxydecanoyl-[acyl-carrier protein]. (3R)-3-Hydroxydecanoyl-[acyl-carrier protein] + NADP+ <=> 3-Oxodecanoyl-[acp] + NADPH (R04534, EC 1.1.1.100). Catalysed by 3-oxoacyl-[acyl-carrier protein] reductase: SPNA45_01116, fabG.
(15) (3R)-3-Hydroxydecanoyl-[acyl-carrier protein] <=> trans-Dec-2-enoyl-[acp]. (3R)-3-Hydroxydecanoyl-[acyl-carrier protein] <=> trans-Dec-2-enoyl-[acp] + H2O (R04535, EC 4.2.1.59). Catalysed by 3-hydroxyacyl-[acyl-carrier-protein] dehydratase: fabZ.
(16) trans-Dec-2-enoyl-[acp] <=> Decanoyl-[acp]. Decanoyl-[acp] + NAD+ <=> trans-Dec-2-enoyl-[acp] + NADH + H+ (R04961, EC 1.3.1.9). Catalysed by enoyl-[acyl-carrier protein] reductase II: fabK.
(17) Decanoyl-[acp] + Malonyl-[acyl-carrier protein] => 3-Oxododecanoyl-[acp]. Decanoyl-[acp] + Malonyl-[acyl-carrier protein] <=> 3-Oxododecanoyl-[acp] + CO2 + Acyl-carrier protein (R04963, EC 2.3.1.179). Catalysed by 3-oxoacyl-[acyl-carrier-protein] synthase II: fabF.
(18) 3-Oxododecanoyl-[acp] <=> (3R)-3-Hydroxydodecanoyl-[acyl-carrier protein]. (3R)-3-Hydroxydodecanoyl-[acyl-carrier protein] + NADP+ <=> 3-Oxododecanoyl-[acp] + NADPH + H+ (R04964, EC 1.1.1.100). Catalysed by 3-oxoacyl-[acyl-carrier protein] reductase: SPNA45_01116, fabG.
(19) (3R)-3-Hydroxydodecanoyl-[acyl-carrier protein] <=> trans-Dodec-2-enoyl-[acp]. (3R)-3-Hydroxydodecanoyl-[acyl-carrier protein] <=> trans-Dodec-2-enoyl-[acp] + H2O (R04965, EC 4.2.1.59). Catalysed by 3-hydroxyacyl-[acyl-carrier-protein] dehydratase: fabZ.
(20) trans-Dodec-2-enoyl-[acp] <=> Dodecanoyl-[acyl-carrier protein]. Dodecanoyl-[acyl-carrier protein] + NAD+ <=> trans-Dodec-2-enoyl-[acp] + NADH + H+ (R04724, EC 1.3.1.9). Catalysed by enoyl-[acyl-carrier protein] reductase II: fabK.
(21) Dodecanoyl-[acyl-carrier protein] + Malonyl-[acyl-carrier protein] => 3-Oxotetradecanoyl-[acp]. Dodecanoyl-[acyl-carrier protein] + Malonyl-[acyl-carrier protein] <=> 3-Oxotetradecanoyl-[acp] + CO2 + Acyl-carrier protein (R04726, EC 2.3.1.179). Catalysed by 3-oxoacyl-[acyl-carrier-protein] synthase II: fabF.
(22) 3-Oxotetradecanoyl-[acp] <=> (3R)-3-Hydroxytetradecanoyl-[acyl-carrier protein]. (3R)-3-Hydroxytetradecanoyl-[acyl-carrier protein] + NADP+ <=> 3-Oxotetradecanoyl-[acp] + NADPH + H+ (R04566, EC 1.1.1.100). Catalysed by 3-oxoacyl-[acyl-carrier protein] reductase: SPNA45_01116, fabG.
(23) (3R)-3-Hydroxytetradecanoyl-[acyl-carrier protein] <=> trans-Tetradec-2-enoyl-[acp]. (3R)-3-Hydroxytetradecanoyl-[acyl-carrier protein] <=> trans-Tetradec-2-enoyl-[acp] + H2O (R04568, EC 4.2.1.59). Catalysed by 3-hydroxyacyl-[acyl-carrier-protein] dehydratase: fabZ.
(24) trans-Tetradec-2-enoyl-[acp] <=> Tetradecanoyl-[acp]. Tetradecanoyl-[acp] + NAD+ <=> trans-Tetradec-2-enoyl-[acp] + NADH + H+ (R04966, EC 1.3.1.9). Catalysed by enoyl-[acyl-carrier protein] reductase II: fabK.
(25) Tetradecanoyl-[acp] + Malonyl-[acyl-carrier protein] => 3-Oxohexadecanoyl-[acp]. Tetradecanoyl-[acp] + Malonyl-[acyl-carrier protein] <=> 3-Oxohexadecanoyl-[acp] + CO2 + Acyl-carrier protein (R04968, EC 2.3.1.179). Catalysed by 3-oxoacyl-[acyl-carrier-protein] synthase II: fabF.
(26) 3-Oxohexadecanoyl-[acp] <=> (3R)-3-Hydroxypalmitoyl-[acyl-carrier protein]. (3R)-3-Hydroxypalmitoyl-[acyl-carrier protein] + NADP+ <=> 3-Oxohexadecanoyl-[acp] + NADPH + H+ (R04543, EC 1.1.1.100). Catalysed by 3-oxoacyl-[acyl-carrier protein] reductase: SPNA45_01116, fabG.
(27) (3R)-3-Hydroxypalmitoyl-[acyl-carrier protein] <=> trans-Hexadec-2-enoyl-[acp]. (3R)-3-Hydroxypalmitoyl-[acyl-carrier protein] <=> trans-Hexadec-2-enoyl-[acp] + H2O (R04544, EC 4.2.1.59). Catalysed by 3-hydroxyacyl-[acyl-carrier-protein] dehydratase: fabZ.
(28) trans-Hexadec-2-enoyl-[acp] <=> Hexadecanoyl-[acp]. Hexadecanoyl-[acp] + NAD+ <=> trans-Hexadec-2-enoyl-[acp] + NADH + H+ (R04969, EC 1.3.1.9). Catalysed by enoyl-[acyl-carrier protein] reductase II: fabK.

[Reaction sequence 2 (genes listed for only part of it)]
(1) Acetyl-CoA <=> Malonyl-CoA. ATP + Acetyl-CoA + HCO3- <=> ADP + Orthophosphate + Malonyl-CoA (R00742, EC 6.4.1.2). Catalysed by acetyl-CoA carboxylase, biotin carboxylase subunit: accC (SPNA45_01629); acetyl-CoA carboxylase carboxyl transferase subunit alpha: accA (SPNA45_01627); acetyl-CoA carboxylase carboxyl transferase subunit beta: accD (SPNA45_01628); acetyl-CoA carboxylase biotin carboxyl carrier protein: fabE (SPNA45_01631).
(2) Malonyl-CoA => Malonyl-[acyl-carrier protein]. Malonyl-CoA + Acyl-carrier protein <=> CoA + Malonyl-[acyl-carrier protein] (R01626, EC 2.3.1.39). Catalysed by [acyl-carrier-protein] S-malonyltransferase: fabD (SPNA45_01634).
(3) From the substrate of step 1: Acetyl-CoA => Acetyl-[acyl-carrier protein]. Reaction R01624. No gene is listed for this step.
(4) Acetyl-[acyl-carrier protein] + Malonyl-[acyl-carrier protein] => Acetoacetyl-[acp]. Reaction R04355 (fabF), as in step 1 of reaction sequence 1.
- Alternative to steps 3-4: Acetyl-CoA + Malonyl-[acyl-carrier protein] => Acetoacetyl-[acp]. Acetyl-CoA + Malonyl-[acyl-carrier protein] <=> Acetoacetyl-[acp] + CoA + CO2 (R10707, EC 2.3.1.180). Catalysed by 3-oxoacyl-[acyl-carrier-protein] synthase III: fabH (SPNA45_01637).

[Further reactions]
- Acyl-[acyl-carrier protein] + Malonyl-[acyl-carrier protein] => 3-Oxoacyl-[acyl-carrier protein]. Acyl-[acyl-carrier protein] + Malonyl-[acyl-carrier protein] <=> 3-Oxoacyl-[acyl-carrier protein] + CO2 + Acyl-carrier protein (R02768, EC 2.3.1.179). Catalysed by 3-oxoacyl-[acyl-carrier-protein] synthase II: fabF.
- 3-Oxoacyl-[acyl-carrier protein] <=> (3R)-3-Hydroxyacyl-[acyl-carrier protein]. (3R)-3-Hydroxyacyl-[acyl-carrier protein] + NADP+ <=> 3-Oxoacyl-[acyl-carrier protein] + NADPH + H+ (R02767, EC 1.1.1.100). Catalysed by 3-oxoacyl-[acyl-carrier protein] reductase: SPNA45_01116, fabG.
- (3R)-3-Hydroxyacyl-[acyl-carrier protein] <=> trans-2,3-Dehydroacyl-[acyl-carrier protein]. (3R)-3-Hydroxyacyl-[acyl-carrier protein] <=> trans-2,3-Dehydroacyl-[acyl-carrier protein] + H2O (R10208, EC 4.2.1.59). Catalysed by 3-hydroxyacyl-[acyl-carrier-protein] dehydratase: fabZ.
- trans-2,3-Dehydroacyl-[acyl-carrier protein] <=> Acyl-[acyl-carrier protein]. Acyl-[acyl-carrier protein] + NAD+ <=> trans-2,3-Dehydroacyl-[acyl-carrier protein] + NADH + H+ (R01403, EC 1.3.1.9). Catalysed by enoyl-[acyl-carrier protein] reductase II: fabK.
- Hexadecanoyl-[acp] + Malonyl-[acyl-carrier protein] => 3-Oxostearoyl-[acp]. Hexadecanoyl-[acp] + Malonyl-[acyl-carrier protein] <=> 3-Oxostearoyl-[acp] + Acyl-carrier protein + CO2 (R07762, EC 2.3.1.179). Catalysed by 3-oxoacyl-[acyl-carrier-protein] synthase II: fabF.
- 3-Oxostearoyl-[acp] <=> (3R)-3-Hydroxyoctadecanoyl-[acyl-carrier protein]. 3-Oxostearoyl-[acp] + NADPH + H+ <=> (3R)-3-Hydroxyoctadecanoyl-[acyl-carrier protein] + NADP+ (R07763, EC 1.1.1.100). Catalysed by 3-oxoacyl-[acyl-carrier protein] reductase: SPNA45_01116, fabG.
- (3R)-3-Hydroxyoctadecanoyl-[acyl-carrier protein] <=> (2E)-Octadecenoyl-[acp]. (3R)-3-Hydroxyoctadecanoyl-[acyl-carrier protein] <=> (2E)-Octadecenoyl-[acp] + H2O (R07764, EC 2.3.1.-, 4.2.1.-). Catalysed by 3-hydroxyacyl-[acyl-carrier-protein] dehydratase: fabZ.
- (2E)-Octadecenoyl-[acp] <=> Octadecanoyl-[acyl-carrier protein]. (2E)-Octadecenoyl-[acp] + NADH + H+ <=> Octadecanoyl-[acyl-carrier protein] + NAD+ (R07765, EC 1.3.1.9). Catalysed by enoyl-[acyl-carrier protein] reductase II: fabK.
- trans-Dec-2-enoyl-[acp] <=> cis-Dec-3-enoyl-[acp] (R07639, EC 5.3.3.14). Catalysed by trans-2-decenoyl-[acyl-carrier protein] isomerase: SPNA45_01639.

[Other genes on the map]
- acpP (SPNA45_01636): acyl carrier protein (ACP) [K02078]
- SPNA45_01987: putative acyl carrier protein [K02078]

This pathway is Fatty acid biosynthesis - Streptococcus pneumoniae SPNA45 (serotype 3).
KEGG pathway snu00061
Class: Metabolism > Lipid metabolism

[Modules complete in this genome]
- Fatty acid biosynthesis, initiation (M00082)
- Fatty acid biosynthesis, elongation (M00083)
